Terpenoid backbone biosynthesis - Aggregatibacter actinomycetemcomitans D7S-1
KEGG pathway aan00900
Organism: Aggregatibacter actinomycetemcomitans D7S-1 (Prokaryotes > Bacteria > other Gammaproteobacteria > Aggregatibacter)
The steps and any description are KEGG's general ones. This genome's genes are matched to them by orthology.
Class: Metabolism > Metabolism of terpenoids and polyketides

Terpenoids, also known as isoprenoids, are a large class of natural products consisting of isoprene (C5) units. There are two biosynthetic pathways, the mevalonate pathway and the non-mevalonate pathway or the MEP/DOXP pathway, for the terpenoid building blocks: isopentenyl diphosphate (IPP) and dimethylallyl diphosphate (DMAPP). The action of prenyltransferases then generates higher-order building blocks: geranyl diphosphate (GPP), farsenyl diphosphate (FPP), and geranylgeranyl diphosphate (GGPP), which are the precursors of monoterpenoids (C10), sesquiterpenoids (C15), and diterpenoids (C20), respectively. Condensation of these building blocks gives rise to the precursors of sterols (C30) and carotenoids (C40). The MEP/DOXP pathway is absent in higher animals and fungi, but in green plants the MEP/DOXP and mevalonate pathways co-exist in separate cellular compartments. The MEP/DOXP pathway, operating in the plastids, is responsible for the formation of essential oil monoterpenes and linalyl acetate, some sesquiterpenes, diterpenes, and carotenoids and phytol. The mevalonate pathway, operating in the cytosol, gives rise to triterpenes, sterols, and most sesquiterpenes.

## C5 isoprenoid biosynthesis, non-mevalonate pathway (module M00096, partly present)
1. D-Glyceraldehyde 3-phosphate + Pyruvate <=> 1-Deoxy-D-xylulose 5-phosphate. Pyruvate + D-Glyceraldehyde 3-phosphate <=> 1-Deoxy-D-xylulose 5-phosphate + CO2 (R05636, EC 2.2.1.7). Catalysed by 1-deoxy-D-xylulose-5-phosphate synthase: D7S_02349.
2. 1-Deoxy-D-xylulose 5-phosphate => 2-C-Methyl-D-erythritol 4-phosphate. 2-C-Methyl-D-erythritol 4-phosphate + NADP+ <=> 1-Deoxy-D-xylulose 5-phosphate + NADPH + H+ (R05688, EC 1.1.1.267). Catalysed by 1-deoxy-D-xylulose-5-phosphate reductoisomerase: D7S_00931.
3. 2-C-Methyl-D-erythritol 4-phosphate => 4-(Cytidine 5'-diphospho)-2-C-methyl-D-erythritol. 2-C-Methyl-D-erythritol 4-phosphate + CTP <=> 4-(Cytidine 5'-diphospho)-2-C-methyl-D-erythritol + Diphosphate (R05633, EC 2.7.7.60). Catalysed by 2-C-methyl-D-erythritol 4-phosphate cytidylyltransferase: D7S_01571.
4. 4-(Cytidine 5'-diphospho)-2-C-methyl-D-erythritol => 2-Phospho-4-(cytidine 5'-diphospho)-2-C-methyl-D-erythritol. 4-(Cytidine 5'-diphospho)-2-C-methyl-D-erythritol + ATP <=> 2-Phospho-4-(cytidine 5'-diphospho)-2-C-methyl-D-erythritol + ADP (R05634, EC 2.7.1.148). Catalysed by 4-diphosphocytidyl-2-C-methyl-D-erythritol kinase: D7S_00493.
5. 2-Phospho-4-(cytidine 5'-diphospho)-2-C-methyl-D-erythritol => 2-C-Methyl-D-erythritol 2,4-cyclodiphosphate. 2-Phospho-4-(cytidine 5'-diphospho)-2-C-methyl-D-erythritol <=> 2-C-Methyl-D-erythritol 2,4-cyclodiphosphate + CMP (R05637, EC 4.6.1.12). Catalysed by 2-C-methyl-D-erythritol 2,4-cyclodiphosphate synthase: ispF (D7S_03270).
6. 2-C-Methyl-D-erythritol 2,4-cyclodiphosphate => 1-Hydroxy-2-methyl-2-butenyl 4-diphosphate. 2-C-Methyl-D-erythritol 2,4-cyclodiphosphate + 2 Reduced ferredoxin <=> 1-Hydroxy-2-methyl-2-butenyl 4-diphosphate + H2O + 2 Oxidized ferredoxin (R08689, EC 1.17.7.1). Catalysed by (E)-4-hydroxy-3-methylbut-2-enyl-diphosphate synthase: D7S_01888. Alternatively: 1-Hydroxy-2-methyl-2-butenyl 4-diphosphate + H2O + Oxidized flavodoxin <=> 2-C-Methyl-D-erythritol 2,4-cyclodiphosphate + Reduced flavodoxin (R10859, EC 1.17.7.3). Catalysed by (E)-4-hydroxy-3-methylbut-2-enyl-diphosphate synthase: D7S_01888.
7. 1-Hydroxy-2-methyl-2-butenyl 4-diphosphate => Isopentenyl diphosphate. 1-Hydroxy-2-methyl-2-butenyl 4-diphosphate + 2 Reduced ferredoxin + 2 H+ <=> Isopentenyl diphosphate + 2 Oxidized ferredoxin + H2O (R05884, EC 1.17.7.4). Catalysed by 4-hydroxy-3-methylbut-2-en-1-yl diphosphate reductase: ispH (D7S_01856).
8. Isopentenyl diphosphate <=> Dimethylallyl diphosphate. Reaction R01123. No gene is listed for this step.

## C10-C20 isoprenoid biosynthesis, bacteria (module M00364, partly present)
1. Dimethylallyl diphosphate + Isopentenyl diphosphate => Geranyl diphosphate. Dimethylallyl diphosphate + Isopentenyl diphosphate <=> Diphosphate + Geranyl diphosphate (R01658, EC 2.5.1.1). Catalysed by farnesyl diphosphate synthase: D7S_02350.
2. Geranyl diphosphate + Isopentenyl diphosphate => trans,trans-Farnesyl diphosphate. Geranyl diphosphate + Isopentenyl diphosphate <=> Diphosphate + trans,trans-Farnesyl diphosphate (R02003, EC 2.5.1.10). Catalysed by farnesyl diphosphate synthase: D7S_02350.
3. trans,trans-Farnesyl diphosphate + Isopentenyl diphosphate => Geranylgeranyl diphosphate. Reaction R02061. No gene is listed for this step.

## Further reactions
  Acetyl-CoA <=> Acetoacetyl-CoA. 2 Acetyl-CoA <=> CoA + Acetoacetyl-CoA (R00238, EC 2.3.1.9). Catalysed by acetyl-CoA C-acetyltransferase: D7S_01808.
  1-Hydroxy-2-methyl-2-butenyl 4-diphosphate => Dimethylallyl diphosphate. Dimethylallyl diphosphate + 2 Oxidized ferredoxin + H2O <=> 1-Hydroxy-2-methyl-2-butenyl 4-diphosphate + 2 Reduced ferredoxin + 2 H+ (R08210, EC 1.17.7.4). Catalysed by 4-hydroxy-3-methylbut-2-en-1-yl diphosphate reductase: ispH.
  trans,trans-Farnesyl diphosphate => di-trans,poly-cis-Undecaprenyl diphosphate. trans,trans-Farnesyl diphosphate + 8 Isopentenyl diphosphate <=> di-trans,poly-cis-Undecaprenyl diphosphate + 8 Diphosphate (R06447, EC 2.5.1.31). Catalysed by undecaprenyl diphosphate synthase: D7S_00930.
  trans,trans-Farnesyl diphosphate => all-trans-Octaprenyl diphosphate. trans,trans-Farnesyl diphosphate + 5 Isopentenyl diphosphate <=> all-trans-Octaprenyl diphosphate + 5 Diphosphate (R09248, EC 2.5.1.90). Catalysed by octaprenyl-diphosphate synthase: D7S_00659.

## Compounds on the reference map, across all species
Pyruvate; Acetyl-CoA; D-Glyceraldehyde 3-phosphate; Isopentenyl diphosphate; Dimethylallyl diphosphate; Acetoacetyl-CoA; Geranyl diphosphate; Geranylgeranyl diphosphate; (S)-3-Hydroxy-3-methylglutaryl-CoA; (R)-Mevalonate; trans,trans-Farnesyl diphosphate; (R)-5-Phosphomevalonate; (2E,6E)-Farnesol; (R)-5-Diphosphomevalonate; all-trans-Hexaprenyl diphosphate; cis-1,4-Polyisoprene; 2-trans,6-trans-Farnesal; all-trans-Nonaprenyl diphosphate; all-trans-Octaprenyl diphosphate; all-trans-Heptaprenyl diphosphate; Protein C-terminal S-farnesyl-L-cysteine; di-trans,poly-cis-Undecaprenyl diphosphate; Protein C-terminal S-farnesyl-L-cysteine methyl ester; Phytyl diphosphate; ditrans,polycis-Polyprenyl diphosphate; Polyprenol; 2-C-Methyl-D-erythritol 4-phosphate; 4-(Cytidine 5'-diphospho)-2-C-methyl-D-erythritol; 2-Phospho-4-(cytidine 5'-diphospho)-2-C-methyl-D-erythritol; 1-Deoxy-D-xylulose 5-phosphate; 2-C-Methyl-D-erythritol 2,4-cyclodiphosphate; 1-Hydroxy-2-methyl-2-butenyl 4-diphosphate; Isoprene; 2-cis,6-trans-Farnesyl diphosphate; all-trans-Decaprenyl diphosphate; trans,octacis-Decaprenyl diphosphate; Farnesylcysteine; 2-cis,6-cis-Farnesyl diphosphate; tritrans,heptacis-Undecaprenyl diphosphate; trans,polycis-Polyprenyl diphosphate; S-Farnesyl protein; trans,trans-Farnesyl phosphate; Isopentenyl phosphate; (R)-Mevalonate 3-phosphate; (R)-Mevalonate 3,5-bisphosphate; trans-Anhydromevalonate 5-phosphate

## Related pathways
  Glycolysis / Gluconeogenesis; Ubiquinone and other terpenoid-quinone biosynthesis; Cysteine and methionine metabolism
